Galactose metabolism in an organism or community that the file does not name
Subsystem of SRR9220721.asm1 (Gibbons-Lab/2021_microbiome_course_data), a genome-scale metabolic model of an organism or community that the file does not name. It holds 3 reactions and 2 genes.
The model file names no subsystems; reactions are grouped by the subsystem or pathway that their identifiers have in BiGG, VMH, KEGG or MetaCyc, so a group may be only a fragment of its pathway.

1. CT6PT
   CTP + D-Tagatose 6-phosphate => CDP + H+ + D-Tagatose 1,6-biphosphate  (cytosol)
   Genes: k141_128_83

2. Galactose 1 phosphate uridylyltransferase (GALT), EC 2.7.7.10, 2.7.7.64
   Alpha-D-Galactose 1-phosphate + H+ + UTP <=> Diphosphate + UDPgalactose  (cytosol)
   Genes: k141_38_48

3. UT6PT
   D-Tagatose 6-phosphate + UTP => H+ + D-Tagatose 1,6-biphosphate + UDP  (cytosol)
   Genes: k141_128_83

Genes: k141_128_83, k141_38_48